photorespiration in an organism or community that the file does not name
Subsystem of Leptolyngbya_sp.O-77 (paromita98/RECONSTRUCTION-OF-GENOME-SCALE-METABOLIC-MODEL), a genome-scale metabolic model of an organism or community that the file does not name. It holds 5 reactions and 3 genes.

1. Glycolate:NAD+ oxidoreductase, EC 1.1.1.29
   NAD + Glycolate -> H+ + Glyoxalate + NADH  (cytosol)
   Genes: NZ_AP017367_1_3996775_3995198

2. L-Serine:glyoxylate aminotransferase, EC 2.6.1.45
   Glyoxalate + L-Serine <-> Glycine + Hydroxypyruvate  (cytosol)
   Genes: NZ_AP017367_1_2435396_2436490

3. 5,10-Methylenetetrahydrofolate:glycine hydroxymethyltransferase, EC 2.1.2.1
   H2O + Glycine + 5-10-Methylenetetrahydrofolate <-> L-Serine + Tetrahydrofolate  (cytosol)
   Genes: NZ_AP017367_1_1341580_1342857

4. 5,10-methylenetetrahydromethanopterin:glycine hydroxymethyltransferase, EC 2.1.2.1
   L-Serine + H4MPT -> H2O + Glycine + 5,10-Methylenetetrahydromethanopterin  (cytosol)
   Genes: NZ_AP017367_1_1341580_1342857 Closed in the default model.

5. D-Glycerate:NAD+ 2-oxidoreductase, EC 1.1.1.29
   NAD + Glycerate <-> H+ + NADH + Hydroxypyruvate  (cytosol)
   Genes: NZ_AP017367_1_3996775_3995198

Genes: NZ_AP017367_1_2435396_2436490, NZ_AP017367_1_3996775_3995198, NZ_AP017367_1_1341580_1342857